# Galactose metabolism - Clostridium beijerinckii NCIMB 14988
KEGG pathway cbei00052
Organism: Clostridium beijerinckii NCIMB 14988 (Prokaryotes > Bacteria > Clostridia > Clostridium)
Projected from a reference pathway through KEGG orthologs, so not all of it need apply to this organism.
Class: Metabolism > Carbohydrate metabolism

[Galactose degradation, Leloir pathway, galactose => alpha-D-glucose-1P (module M00632, complete in this genome)]
Step 1: D-Galactose <=> alpha-D-Galactose (R10619, EC 5.1.3.3). Catalysed by aldose 1-epimerase: LF65_05000.
Step 2: alpha-D-Galactose => alpha-D-Galactose 1-phosphate. ATP + alpha-D-Galactose <=> ADP + alpha-D-Galactose 1-phosphate (R01092, EC 2.7.1.6). Catalysed by galactokinase: LF65_04955.
Step 3: alpha-D-Galactose 1-phosphate + UDP-glucose <=> UDP-alpha-D-galactose + D-Glucose 1-phosphate. UDP-glucose + alpha-D-Galactose 1-phosphate <=> D-Glucose 1-phosphate + UDP-alpha-D-galactose (R00955, EC 2.7.7.12). Catalysed by UDPglucose--hexose-1-phosphate uridylyltransferase: LF65_04957.
Step 4: UDP-alpha-D-galactose <=> UDP-glucose. UDP-glucose <=> UDP-alpha-D-galactose (R00291, EC 5.1.3.2). Catalysed by UDP-glucose 4-epimerase: LF65_02936, LF65_04956.

[Further reactions]
D-Tagatose 6-phosphate <=> D-Tagatose 1,6-bisphosphate. D-Tagatose 6-phosphate + ATP <=> D-Tagatose 1,6-bisphosphate + ADP (R03236, EC 2.7.1.11, 2.7.1.144). Catalysed by 6-phosphofructokinase 1: LF65_05456; tagatose 6-phosphate kinase: LF65_04149; ATP-dependent phosphofructokinase / diphosphate-dependent phosphofructokinase: LF65_00655, LF65_01050.
D-Tagatose 1,6-bisphosphate <=> Glycerone phosphate + D-Glyceraldehyde 3-phosphate (R01069, EC 4.1.2.40). Catalysed by tagatose 1,6-diphosphate aldolase GatY/KbaY: kbaY (LF65_04150), kbaY (LF65_05287); D-tagatose-1,6-bisphosphate aldolase subunit GatZ/KbaZ: LF65_05286.
D-Tagatose 6-phosphate <=> D-Tagatose 1,6-bisphosphate. CTP + D-Tagatose 6-phosphate <=> CDP + D-Tagatose 1,6-bisphosphate (R03237, EC 2.7.1.11). Catalysed by 6-phosphofructokinase 1: LF65_05456.
D-Tagatose 6-phosphate <=> D-Tagatose 1,6-bisphosphate. UTP + D-Tagatose 6-phosphate <=> UDP + D-Tagatose 1,6-bisphosphate (R03238, EC 2.7.1.11). Catalysed by 6-phosphofructokinase 1: LF65_05456.
D-Tagatose 6-phosphate <=> D-Tagatose 1,6-bisphosphate. ITP + D-Tagatose 6-phosphate <=> IDP + D-Tagatose 1,6-bisphosphate (R03239, EC 2.7.1.11). Catalysed by 6-phosphofructokinase 1: LF65_05456.
Galactitol => Galactitol 1-phosphate. Galactitol + Protein N(pi)-phospho-L-histidine <=> Galactitol 1-phosphate + Protein histidine (R05570, EC 2.7.1.200). Catalysed by galactitol PTS system EIIA component: LF65_00259, LF65_00603, LF65_03031, LF65_05291; galactitol PTS system EIIB component: LF65_00260, LF65_00604, LF65_03030, LF65_05290.
D-Galactose <=> D-Tagatose (R13545, EC 5.3.1.4). Catalysed by L-arabinose isomerase: LF65_04992.
Lactose => alpha-D-Glucose + D-Galactose. Lactose + H2O <=> alpha-D-Glucose + D-Galactose (R01678, EC 3.2.1.23). Catalysed by beta-galactosidase: LF65_00786, LF65_01363, LF65_01612, LF65_01643.
alpha-D-Glucose <=> alpha-D-Glucose 6-phosphate. ATP + alpha-D-Glucose <=> ADP + alpha-D-Glucose 6-phosphate (R01786, EC 2.7.1.2). Catalysed by glucokinase: LF65_04294, LF65_05089, LF65_05502.
Galactan => D-Galactose. Galactan + H2O <=> D-Galactose + Galactan (R01105, EC 3.2.1.23). Catalysed by beta-galactosidase: LF65_00786, LF65_01363, LF65_01612, LF65_01643; beta-galactosidase: LF65_01359, LF65_01673, LF65_01674, LF65_01676.
alpha-D-Galactosyl-(1->3)-1D-myo-inositol <=> D-Galactose + myo-Inositol. alpha-D-Galactosyl-(1->3)-1D-myo-inositol + H2O <=> myo-Inositol + D-Galactose (R01194, EC 3.2.1.22). Catalysed by alpha-galactosidase: LF65_04883, LF65_05415; alpha-galactosidase: LF65_04977, LF65_04978, LF65_05429, LF65_05438.
Sucrose + alpha-D-Galactosyl-(1->3)-1D-myo-inositol => Raffinose. alpha-D-Galactosyl-(1->3)-1D-myo-inositol + Sucrose <=> myo-Inositol + Raffinose (R02411, EC 2.4.1.82). Catalysed by raffinose synthase: LF65_05403.
Raffinose => Sucrose. Raffinose + H2O <=> D-Galactose + Sucrose (R01103, EC 3.2.1.22). Catalysed by alpha-galactosidase: LF65_04883, LF65_05415; alpha-galactosidase: LF65_04977, LF65_04978, LF65_05429, LF65_05438.
Sucrose => D-Glucose + D-Fructose. Sucrose + H2O <=> D-Fructose + D-Glucose (R00801, EC 3.2.1.10, 3.2.1.20, 3.2.1.26). Catalysed by oligo-1,6-glucosidase: LF65_03194; alpha-glucosidase: LF65_03195, LF65_05190, LF65_05192; beta-fructofuranosidase: LF65_04366, LF65_04375, LF65_05435, LF65_05628.
Raffinose => Melibiose. Raffinose + H2O <=> Melibiose + D-Fructose (R02410, EC 3.2.1.26). Catalysed by beta-fructofuranosidase: LF65_04366, LF65_04375, LF65_05435, LF65_05628.
Melibiose => D-Galactose + D-Glucose. Melibiose + H2O <=> D-Galactose + D-Glucose (R01101, EC 3.2.1.22). Catalysed by alpha-galactosidase: LF65_04883, LF65_05415; alpha-galactosidase: LF65_04977, LF65_04978, LF65_05429, LF65_05438.
Stachyose => D-Galactose + Raffinose. Stachyose + H2O <=> Raffinose + D-Galactose (R03634, EC 3.2.1.22). Catalysed by alpha-galactosidase: LF65_04883, LF65_05415; alpha-galactosidase: LF65_04977, LF65_04978, LF65_05429, LF65_05438.
Stachyose => D-Gal alpha 1->6D-Gal alpha 1->6D-Glucose. Stachyose + H2O <=> D-Gal alpha 1->6D-Gal alpha 1->6D-Glucose + D-Fructose (R03635, EC 3.2.1.26). Catalysed by beta-fructofuranosidase: LF65_04366, LF65_04375, LF65_05435, LF65_05628.
D-Gal alpha 1->6D-Gal alpha 1->6D-Glucose => Melibiose + D-Galactose. D-Gal alpha 1->6D-Gal alpha 1->6D-Glucose + H2O <=> D-Galactose + Melibiose (R05549, EC 3.2.1.22). Catalysed by alpha-galactosidase: LF65_04883, LF65_05415; alpha-galactosidase: LF65_04977, LF65_04978, LF65_05429, LF65_05438.
D-Glucose 1-phosphate <=> UDP-glucose. UTP + D-Glucose 1-phosphate <=> Diphosphate + UDP-glucose (R00289, EC 2.7.7.9). Catalysed by UTP--glucose-1-phosphate uridylyltransferase: LF65_01159, LF65_01213, LF65_01867, LF65_05161.
D-Glucose 1-phosphate <=> alpha-D-Glucose 6-phosphate (R00959, EC 5.4.2.2). Catalysed by phosphoglucomutase: LF65_01035.
3-beta-D-Galactosyl-sn-glycerol <=> Glycerol + D-Galactose. 3-beta-D-Galactosyl-sn-glycerol + H2O <=> D-Galactose + Glycerol (R01104, EC 3.2.1.22). Catalysed by alpha-galactosidase: LF65_04883, LF65_05415; alpha-galactosidase: LF65_04977, LF65_04978, LF65_05429, LF65_05438.
Epimelibiose <=> D-Mannose + D-Galactose. Epimelibiose + H2O <=> D-Mannose + D-Galactose (R01329, EC 3.2.1.22). Catalysed by alpha-galactosidase: LF65_04883, LF65_05415; alpha-galactosidase: LF65_04977, LF65_04978, LF65_05429, LF65_05438.
Melibiitol <=> D-Sorbitol + D-Galactose. Melibiitol + H2O <=> D-Sorbitol + D-Galactose (R02926, EC 3.2.1.22). Catalysed by alpha-galactosidase: LF65_04883, LF65_05415; alpha-galactosidase: LF65_04977, LF65_04978, LF65_05429, LF65_05438.
N-Acetyl-D-galactosamine => N-Acetyl-D-galactosamine 6-phosphate. N-Acetyl-D-galactosamine + Protein N(pi)-phospho-L-histidine <=> N-Acetyl-D-galactosamine 6-phosphate + Protein histidine (R08366, EC 2.7.1.-). Catalysed by N-acetylgalactosamine PTS system EIIA component: LF65_02548.
D-Galactosamine 6-phosphate => D-Tagatose 6-phosphate. D-Galactosamine 6-phosphate + H2O <=> D-Tagatose 6-phosphate + Ammonia (R08365, EC 3.5.99.-). Catalysed by D-galactosamine 6-phosphate deaminase/isomerase: LF65_02549.
D-Galactosamine => D-Galactosamine 6-phosphate. D-Galactosamine + Protein N(pi)-phospho-L-histidine <=> D-Galactosamine 6-phosphate + Protein histidine (R08367, EC 2.7.1.-). Catalysed by N-acetylgalactosamine PTS system EIIA component: LF65_02548; galactosamine PTS system EIIB component: LF65_02545; galactosamine PTS system EIIC component: LF65_02546; galactosamine PTS system EIID component: LF65_02547.

[Modules complete in this genome]
Galactose degradation, Leloir pathway, galactose => alpha-D-glucose-1P (M00632)
UDP-Gal biosynthesis, Gal => UDP-Gal (M00554)
